Exchange and demand reactions in Acholeplasma brassicae
Subsystem of KBase model GCF_000967915.1, a genome-scale metabolic model of Acholeplasma brassicae. It holds 67 reactions.

Boundary reactions, extracellular space, leaves the system: CO2; Gly-Gln; Butyro-betaine; Gly-Tyr; Gly-Phe; ARSENOBETAINE; Galactose; Amylotriose; ala-L-asp-L; BET; Melibiose; Gly-Cys; ala-L-glu-L; Gly-Leu; D-Methionine; Ferrichrome; L-Isoleucine; Hg2+; gly-glu-L; met-L-ala-L; Maltose; HYXN; L-methionine R-oxide; Ala-His; Uracil; Gly-Met; L-Leucine; Cys-Gly; Spermidine; Maltohexaose; ala-L-Thr-L; crotonobetaine; Ala-Gln; L-Valine; Cd2+; gly-pro-L; L-alanylglycine; Ala-Leu; chromate; L-Methionine S-oxide; BIOT; gly-asp-L; gly-asn-L; Putrescine; Pb; L-Arabinose; L-Methionine.

Boundary reactions, extracellular space, both ways: Fe2+; Co2+; Zn2+; Mg; Mn2+; Cl-; fe3; D-Glucose; NH3; Na+; Phosphate; Ca2+; K+; O2; H+; H2O; Cu2+; Sulfate.

Boundary reactions, cytosol, leaves the system: glycogen(n-1); Biomass.